Path2Models BMID000000141091: Steroid hormone biosynthesis
Organism: halophilic archaeon DL31
7 reactions and 3 genes.
The model assigns no subsystems; reactions are grouped by the KEGG pathway of their KEGG reaction, so a group may be only a fragment of its pathway. Arrows are two-way because the pipeline did not curate directions.

1. 19-oxoandrostenedione,reduced-flavoprotein:oxygen oxidoreductase (aromatizing, formate-forming) (MNXR24679_i), EC 1.14.14.1
   H2O + an oxidized flavoprotein + estrone + formate <=> a reduced flavoprotein + 3,17-dioxoandrost-4-en-19-al + dioxygen  (intracellular)
   Genes: MetaCyc_GJDQ_547_MONOMER or MetaCyc_GJDQ_2249_MONOMER

2. 19-oxotestosterone,reduced-flavoprotein:oxygen oxidoreductase (aromatizing, formate-forming) (MNXR24682_i), EC 1.14.14.1
   H2O + an oxidized flavoprotein + 17beta-estradiol + formate <=> a reduced flavoprotein + 19-oxo-testosterone + dioxygen  (intracellular)
   Genes: MetaCyc_GJDQ_547_MONOMER or MetaCyc_GJDQ_2249_MONOMER

3. 19-hydroxyandrostenedione,reduced-flavoprotein:oxygen 19-oxidoreductase (MNXR38047_i), EC 1.14.14.1
   2 H2O + an oxidized flavoprotein + 3,17-dioxoandrost-4-en-19-al <=> a reduced flavoprotein + dioxygen + 19-hydroxyandrost-4-ene-3,17-dione  (intracellular)
   Genes: MetaCyc_GJDQ_547_MONOMER or MetaCyc_GJDQ_2249_MONOMER

4. 19-hydroxytestosterone,reduced-flavoprotein:oxygen 19-oxidoreductase (MNXR24681_i), EC 1.14.14.1
   2 H2O + an oxidized flavoprotein + 19-oxo-testosterone <=> a reduced flavoprotein + 19-hydroxytestosterone + dioxygen  (intracellular)
   Genes: MetaCyc_GJDQ_547_MONOMER or MetaCyc_GJDQ_2249_MONOMER

5. androstenedione,reduced-flavoprotein:oxygen 19-oxidoreductase (MNXR38046_i), EC 1.14.14.1
   H2O + an oxidized flavoprotein + 19-hydroxyandrost-4-ene-3,17-dione <=> a reduced flavoprotein + androstenedione + dioxygen  (intracellular)
   Genes: MetaCyc_GJDQ_547_MONOMER or MetaCyc_GJDQ_2249_MONOMER

6. testosterone,reduced-flavoprotein:oxygen 19-oxidoreductase (MNXR24680_i), EC 1.14.14.1
   H2O + an oxidized flavoprotein + 19-hydroxytestosterone <=> a reduced flavoprotein + testosterone + dioxygen  (intracellular)
   Genes: MetaCyc_GJDQ_547_MONOMER or MetaCyc_GJDQ_2249_MONOMER

7. Estradiol-17beta:NADP+ 17-oxidoreductase (MNXR3028_i), EC 1.1.1.51, 1.1.1.62
   H(+) + estrone + NADPH <=> 17beta-estradiol + NADP(+)  (intracellular)
   Genes: MetaCyc_GJDQ_3010_MONOMER